Mpul_harm (saranicolesousa/S4WC): Biosynthesis of unsaturated fatty acids
Organism: an organism or community that the file does not name
5 reactions and 1 gene.
The model file names no subsystems; reactions are grouped by the subsystem or pathway that their identifiers have in BiGG, VMH, KEGG or MetaCyc, so a group may be only a fragment of its pathway.

- 2 ferrocytochrome b5 + dioxygen + palmitoyl-CoA(4-) + 2 H+ => 2 water + (9Z)-palmitoleoyl-CoA + 2 ferricytochrome b5 in the cytosol. acyl-CoA desaturase (1.14.19.1), encoded by QBM86780.1.
- 2 ferrocytochrome b5 + dioxygen + stearoyl-CoA(4-) + 2 H+ => 2 water + 2 ferricytochrome b5 + (9Z)-oleoyl-CoA in the cytosol. acyl-CoA desaturase (1.14.19.1), encoded by QBM86780.1.
- 2 ferrocytochrome b5 + dioxygen + (9Z)-oleoyl-CoA + 2 H+ => 2 ferricytochrome b5 + (9Z,12Z)-linoleoyl-CoA + 2 water in the cytosol. acyl-CoA desaturase (1.14.19.1), encoded by QBM86780.1.
- 2 ferrocytochrome b5 + 2 H+ + (9Z,12Z)-linoleoyl-CoA + dioxygen => 2 ferricytochrome b5 + 2 water + (9Z,12Z,15Z)-alpha-linolenoyl-CoA in the cytosol. acyl-CoA desaturase (1.14.19.1), encoded by QBM86780.1.
- behenoyl-CoA(4-) + water => behenate + coenzyme A(4-) + H+ in the peroxisome. Docosanoyl-CoA + H2O <=> CoA + Docosanoic acid (3.1.2.-), no gene assigned.